One subsystem of KBase model GCF_001611135.1, a genome-scale metabolic model of Pediococcus damnosus: 8 reactions.
The model file names no subsystems; reactions are grouped by the subsystem or pathway that their identifiers have in BiGG, VMH, KEGG or MetaCyc, so a group may be only a fragment of its pathway.

1. Phosphoenolpyruvate:D-erythrose-4-phosphate C-(1-carboxyvinyl)transferase (phosphate hydrolysing, 2-carboxy-2-oxoethyl-forming), EC 2.5.1.54, 4.1.2.15
   H2O + Phosphoenolpyruvate + D-Erythrose4-phosphate -> Phosphate + DAHP  (cytosol)

2. 2-Dehydro-3-deoxy-D-arabino-heptonate 7-phosphate phosphate-lyase (cyclyzing), EC 4.2.3.4
   DAHP -> Phosphate + 5-Dehydroquinate  (cytosol)

3. 3-Dehydroquinate hydro-lyase, EC 4.2.1.10
   5-Dehydroquinate -> H2O + 3-Dehydroshikimate  (cytosol)

4. 3-Dehydroshikimate hydro-lyase, EC 4.2.1.118
   3-Dehydroshikimate -> H2O + Protocatechuate  (cytosol)

5. Shikimate:NADP+ 3-oxidoreductase, EC 1.1.1.25, 1.1.1.282
   NADPH + H+ + 3-Dehydroshikimate -> NADP + Shikimate  (cytosol)

6. ATP:shikimate 3-phosphotransferase, EC 2.7.1.71
   ATP + Shikimate -> ADP + H+ + 3-phosphoshikimate  (cytosol)

7. Phosphoenolpyruvate:3-phosphoshikimate 5-O-(1-carboxyvinyl)-transferase, EC 2.5.1.19
   Phosphoenolpyruvate + 3-phosphoshikimate -> Phosphate + 5-O--1-Carboxyvinyl-3-phosphoshikimate  (cytosol)

8. 5-O-(1-Carboxyvinyl)-3-phosphoshikimate phosphate-lyase (chorismate-forming), EC 4.2.3.5
   5-O--1-Carboxyvinyl-3-phosphoshikimate -> Phosphate + Chorismate  (cytosol)

Subsystem: Phenylalanine, tyrosine and tryptophan biosynthesis